A KEGG organism pathway
Organism: Acidithiobacillus ferrooxidans ATCC 23270 (Prokaryotes > Bacteria > other Pseudomonadota > Acidithiobacillus)
Derived from the reference map by orthology, which does not show that the pathway is active here.

Reaction sequence 1
1. L-Glutamate => gamma-L-Glutamyl-L-cysteine. ATP + L-Glutamate + L-Cysteine <=> ADP + Orthophosphate + gamma-L-Glutamyl-L-cysteine (R00894, EC 6.3.2.2). Catalysed by glutamate---cysteine ligase: gshA (AFE_3064).
2. gamma-L-Glutamyl-L-cysteine => Glutathione. ATP + gamma-L-Glutamyl-L-cysteine + Glycine <=> ADP + Orthophosphate + Glutathione (R00497, EC 6.3.2.3). Catalysed by glutathione synthase: gshB (AFE_3063).

Further reactions
* NADPH + Glutathione disulfide => NADP+ + Glutathione. 2 Glutathione + NADP+ <=> Glutathione disulfide + NADPH + H+ (R00115, EC 1.8.1.7). Catalysed by glutathione reductase (NADPH): gor (AFE_0366).
* Cys-Gly => Glycine + L-Cysteine. Cys-Gly + H2O <=> L-Cysteine + Glycine (R00899, EC 3.4.11.1, 3.4.11.2). Catalysed by leucyl aminopeptidase: pepA (AFE_2201); aminopeptidase N: pepN (AFE_1873).
* RX + Glutathione => R-S-Glutathione. RX + Glutathione <=> Halide + R-S-Glutathione (R03522, EC 2.5.1.18). Catalysed by glutathione S-transferase: AFE_0177, AFE_0291, AFE_1474, gst (AFE_2594).
* R-S-Cysteinylglycine => S-Substituted L-cysteine + Glycine. R-S-Cysteinylglycine + H2O <=> S-Substituted L-cysteine + Glycine (R04951, EC 3.4.11.1, 3.4.11.2). Catalysed by leucyl aminopeptidase: pepA; aminopeptidase N: pepN.
* Glutathione => Glutathione disulfide. 2 Glutathione + ROOH <=> Glutathione disulfide + H2O + ROH (R12578, EC 1.11.1.27). Catalysed by glutathione-dependent peroxiredoxin: AFE_0367.
* NADP+ => NADPH. Isocitrate + NADP+ <=> 2-Oxoglutarate + CO2 + NADPH + H+ (R00267, EC 1.1.1.42). Catalysed by isocitrate dehydrogenase: icd (AFE_0424).
* NADP+ => NADPH. 6-Phospho-D-gluconate + NADP+ <=> D-Ribulose 5-phosphate + CO2 + NADPH + H+ (R01528, EC 1.1.1.44). Catalysed by 6-phosphogluconate dehydrogenase: AFE_2024.
* NADP+ => NADPH. beta-D-Glucose 6-phosphate + NADP+ <=> D-Glucono-1,5-lactone 6-phosphate + NADPH + H+ (R02736, EC 1.1.1.363, 1.1.1.49). Catalysed by glucose-6-phosphate 1-dehydrogenase: zwf (AFE_2025).
* Putrescine => Spermidine. S-Adenosylmethioninamine + Putrescine <=> 5'-Methylthioadenosine + Spermidine (R01920, EC 2.5.1.16). Catalysed by spermidine synthase: AFE_0150, speE (AFE_0156), AFE_2160.
* Cadaverine => Aminopropylcadaverine. S-Adenosylmethioninamine + Cadaverine <=> 5'-Methylthioadenosine + Aminopropylcadaverine (R08359, EC 2.5.1.16). Catalysed by spermidine synthase: AFE_0150, speE, AFE_2160.

Name of this pathway: Glutathione metabolism - Acidithiobacillus ferrooxidans ATCC 23270
KEGG pathway afr00480
Class: Metabolism > Metabolism of other amino acids

Modules complete in this genome
* Glutathione biosynthesis, glutamate => glutathione (M00118)
